One subsystem of Gut microbiome atlas model msp_0530, a genome-scale metabolic model of Dorea longicatena 2 (metagenomic species pangenome msp_0530): 4 reactions.
The model file names no subsystems; reactions are grouped by the subsystem or pathway that their identifiers have in BiGG, VMH, KEGG or MetaCyc, so a group may be only a fragment of its pathway.

1. Isocitrate:NADP+ oxidoreductase (decarboxylating), EC 1.1.1.42
   NADP + Isocitrate => NADPH + CO2 + 2-Oxoglutarate  (cytosol)

2. glutathione hydralase (periplasmic), EC 2.3.2.2, 3.4.11.4
   H2O + GSH <=> L-Glutamate + Cys-Gly  (cytosol)

3. membrane alanyl aminopeptidase, EC 3.4.11.2, 3.4.11.1, 3.4.11.23, 3.4.13.3
   H2O + Cys-Gly <=> Glycine + L-Cysteine  (cytosol)

4. S-adenosylmethioninamine:cadaverine 3-aminopropyltransferase, EC 2.5.1.16
   S-Adenosylmethioninamine + Cadaverine => H+ + 5-Methylthioadenosine + Aminopropylcadaverine  (cytosol)

Subsystem: Glutathione metabolism